Retinol metabolism in Acinetobacter baumannii TYTH-1
Subsystem of Path2Models BMID000000142674, a genome-scale metabolic model of Acinetobacter baumannii TYTH-1. It holds 2 reactions and 1 gene.
The model assigns no subsystems; reactions are grouped by the KEGG pathway of their KEGG reaction, so a group may be only a fragment of its pathway. Arrows are two-way because the pipeline did not curate directions.

1. retinol:NAD+ oxidoreductase, EC 1.1.1.1, 1.1.1.105
   H(+) + NADH(2-) + retinal ⇌ all-trans-retinol + NAD(+)  (intracellular)
   Genes: M3Q_2161

2. retinol: NADP+ oxidoreductase, EC 1.1.1.-, 1.1.1.105, 1.1.1.300
   H(+) + retinal + NADPH ⇌ all-trans-retinol + NADP(+)  (intracellular)
   Genes: M3Q_2161